Lactobacillus sp. UMNPBX17 (Tjmoutinho/Lactobacillus): Pantothenate and CoA biosynthesis
Organism: Lactobacillus sp. UMNPBX17
9 reactions and 4 genes.
The model file names no subsystems; reactions are grouped by the subsystem or pathway that their identifiers have in BiGG, VMH, KEGG or MetaCyc, so a group may be only a fragment of its pathway.

1. ATP:pantothenate 4'-phosphotransferase (rxn12510_c), EC 2.7.1.33
   ATP + PAN <=> ADP + H+ + 4-phosphopantothenate  (cytosol)
   Genes: 2042030_._3_._peg_._1166 or 2042030_._3_._peg_._1166

2. (R)-4'-Phosphopantothenate:L-cysteine ligase (rxn09177_c), EC 6.3.2.5
   CTP + L-Cysteine + 4-phosphopantothenate => PPi + CMP + 2 H+ + (R)-4'-Phosphopantothenoyl-L-cysteine  (cytosol)
   Genes: 2042030_._3_._peg_._324

3. ATP:pantothenate 4'-phosphotransferase (rxn03047_c), EC 2.7.1.33
   ATP + N-Pantothenoylcysteine <=> ADP + H+ + (R)-4'-Phosphopantothenoyl-L-cysteine  (cytosol)
   Genes: 2042030_._3_._peg_._1166

4. N-[(R)-4'-Phosphopantothenoyl]-L-cysteine carboxy-lyase (rxn02341_c), EC 4.1.1.36
   H+ + (R)-4'-Phosphopantothenoyl-L-cysteine => CO2 + Phosphopantetheine  (cytosol)
   Genes: 2042030_._3_._peg_._324 and 2042030_._3_._peg_._324

5. ATP:pantetheine-4'-phosphate adenylyltransferase (rxn02175_c), EC 2.7.7.3
   ATP + Phosphopantetheine <=> PPi + Dephospho-CoA  (cytosol)
   Genes: 2042030_._3_._peg_._879

6. ATP:dephospho-CoA 3'-phosphotransferase (rxn00100_c), EC 2.7.1.24
   ATP + Dephospho-CoA => ADP + CoA + H+  (cytosol)
   Genes: 2042030_._3_._peg_._972

7. ATP:pantothenate 4'-phosphotransferase (rxn02128_c), EC 2.7.1.33, 2.7.1.34
   ATP + Pantetheine <=> ADP + H+ + Phosphopantetheine  (cytosol)
   Genes: 2042030_._3_._peg_._1166

8. (R)-4'-Phosphopantothenate:L-cysteine ligase (rxn12512_c), EC 6.3.2.5, 6.3.2.51
   ATP + L-Cysteine + 4-phosphopantothenate => PPi + AMP + 2 H+ + (R)-4'-Phosphopantothenoyl-L-cysteine  (cytosol)
   Genes: 2042030_._3_._peg_._324

9. CoA:apo-[acyl-carrier-protein] pantetheinephosphotransferase (rxn06023_c), EC 2.7.8.-, 2.7.8.7
   CoA + apo-ACP => Adenosine 3-5-bisphosphate + ACP  (cytosol)